SRR9220596.asm1 (Gibbons-Lab/2021_microbiome_course_data): 4 hydroxyphenylacetate catabolism
Organism: an organism or community that the file does not name
11 reactions and 9 genes.
The model file names no subsystems; reactions are grouped by the subsystem or pathway that their identifiers have in BiGG, VMH, KEGG or MetaCyc, so a group may be only a fragment of its pathway.

reaction | equation | compartment | EC | gene rule | PMID
4 hydroxyphenylacetate 3 monooxygenase FADH2 | 4-Hydroxyphenylacetate + Flavin adenine dinucleotide reduced + O2 => 3-4-Dihydroxyphenylacetate + Flavin adenine dinucleotide oxidized + H2O | cytosol | 1.14.14.9 | k141_55_24 | -
3 4 dihydroxyphenylacetate 2 3 dioxygenase | 3-4-Dihydroxyphenylacetate + O2 => 2-Hydroxy-5-carboxymethylmuconate-Semialdehyde + H+ | cytosol | 1.13.11.15 | k141_55_30 | -
4 carboxy 2 hydroxymuconate 6 semialdehyde dehydrogenase | 2-Hydroxy-5-carboxymethylmuconate-Semialdehyde + H2O + Nicotinamide adenine dinucleotide => 5-Carboxymethyl-2-hydroxymuconate + 2 H+ + Nicotinamide adenine dinucleotide - reduced | cytosol | 1.1.1.312, 1.2.1.60 | k141_55_31 | -
5 carboxymethyl 2 hydroxymuconate delta isomerase | 5-Carboxymethyl-2-hydroxymuconate => 5-Carboxy-2-oxohept-3-enedioate | cytosol | 5.3.3.10 | k141_55_29 | -
5 carboxy 2 oxohept 3 enedioate decarboxylation | 5-Carboxy-2-oxohept-3-enedioate + H+ => 2-Hydroxyhepta-2-4-dienedioate + CO2 | cytosol | - | k141_55_32 | -
2hh24dd hydratase | 2-Hydroxyhepta-2-4-dienedioate + H2O => 4-Hydroxy-2-ketopimelate | cytosol | - | k141_55_28 | -
4h2kpi Lyase | 4-Hydroxy-2-ketopimelate => Pyruvate + Succinic semialdehyde | cytosol | 4.1.2.52 | k141_55_27 | -
4 hydroxyphenylacetate 3 monooxygenase FADH2 | 4 Hydroxyphenylacetic acid C8H8O3 + Flavin adenine dinucleotide reduced + O2 => 3-4-Dihydroxyphenylacetate + Flavin adenine dinucleotide oxidized + H2O | cytosol | 1.14.14.9 | k141_55_24 | -
3 4 dihydroxyphenylacetate 2 3 dioxygenase | 3-4-Dihydroxyphenylacetate + O2 => 2-Hydroxy-5-carboxymethylmuconate-Semialdehyde + H+ | cytosol | 1.13.11.15 | k141_55_30 | -
4 hydroxyphenylacetate 3 monooxygenase nadh | 4 Hydroxyphenylacetic acid C8H8O3 + H+ + Nicotinamide adenine dinucleotide - reduced + O2 => 3-4-Dihydroxyphenylacetate + H2O + Nicotinamide adenine dinucleotide | cytosol | 1.14.14.9 | k141_55_23 or k141_55_24 | -
4 hydroxyphenylacetate 3 monooxygenase nadh | 4-Hydroxyphenylacetate + H+ + Nicotinamide adenine dinucleotide - reduced + O2 => 3-4-Dihydroxyphenylacetate + H2O + Nicotinamide adenine dinucleotide | cytosol | 1.14.14.9 | k141_232_19 or k141_55_23 or k141_55_24 or (k141_55_23 and k141_55_24) | -

Genes: k141_55_28, k141_55_30, k141_55_27, k141_55_24, k141_55_23, k141_55_31, k141_55_29, k141_232_19, k141_55_32